Pathway: Sulfur relay system - Xylella fastidiosa MUL0034
KEGG pathway xfl04122
Organism: Xylella fastidiosa MUL0034 (Prokaryotes > Bacteria > other Gammaproteobacteria > Xylella)
The steps and any description are KEGG's general ones. This genome's genes are matched to them by orthology.
Only part of this genome's gene assignments is listed here.
Class: Genetic Information Processing > Folding, sorting and degradation

Ubiquitin and ubiquitin-like proteins (Ubls) are signalling messengers that control many cellular functions, such as cell proliferation, apoptosis, and DNA repair. It is suggested that Ub-protein modification evolved from prokaryotic sulfurtransfer systems. Molybdenum cofactor (Moco) and thiamin are sulfur-containing cofactors whose biosynthesis includes a key sulfur transfer step that uses unique sulfur carrier proteins, MoaD and ThiS. Ubiquitin, MoaD, and ThiS are all structurally related proteins whose C-termini are activated through adenylation by homologous E1-like enzymes. s2T biosynthesis may share similar chemistry with Moco and thiamin synthesis. In Saccharomyces cerevisiae, Urm1 and Uba4 function as part of a ubl protein conjugation system, though they have sequence homology to bacterial sulfur-transfer enzymes and the ability to function in sulfur transfer.

Genes
- mnmA (P303_03230): thiouridylase [K00566; EC 2.8.1.13]
- P303_00440: sulfur carrier protein ThiS [K03154]
- P303_08165: molybdopterin biosynthesis protein MoeB [K21147; EC 2.7.7.80, 2.7.7.-, 2.8.1.11, 2.8.1.-]
